One subsystem of blankName (saracardoso/Metabolic_Models), a genome-scale metabolic model of Homo sapiens: 118 reactions and 107 genes.

1. MAR00931, EC 1.14.14.1
   arachidonate + H+ + NADPH + O2 → 7-HETE + H2O + NADP+  (cytosol)
   Genes: CYP3A43 or CYP2D6 or CYP3A5 or CYP2C18 or CYP2E1 or CYP2J2 or CYP19A1 or CYP1B1 or CYP2C9 or CYP2C8 or CYP1A1 or CYP1A2 or CYP4B1 or CYP2U1 or CYP3A4 or CYP3A7 or CYP2C19 or CYP2S1 or CYP4F11 or CYP4Z1 or CYP4F12 or CYP4X1 or CYP4F8 or CYP2B6 or CYP2F1 or CYP2A13 or CYP2A7 or CYP2A6 or CYP3A7-CYP3A51P

2. MAR00932, EC 1.14.14.1
   arachidonate + H+ + NADPH + O2 → 8-HETE + H2O + NADP+  (cytosol)
   Genes: CYP3A43 or CYP2D6 or CYP3A5 or CYP2C18 or CYP2E1 or CYP2J2 or CYP19A1 or CYP1B1 or CYP2C9 or CYP2C8 or CYP1A1 or CYP1A2 or CYP4B1 or CYP2U1 or CYP3A4 or CYP3A7 or CYP2C19 or CYP2S1 or CYP4F11 or CYP4Z1 or CYP4F12 or CYP4X1 or CYP4F8 or CYP2B6 or CYP2F1 or CYP2A13 or CYP2A7 or CYP2A6 or CYP3A7-CYP3A51P

3. MAR00933, EC 1.14.14.1
   arachidonate + H+ + NADPH + O2 → 9-HETE + H2O + NADP+  (cytosol)
   Genes: CYP3A43 or CYP2D6 or CYP3A5 or CYP2C18 or CYP2E1 or CYP2J2 or CYP19A1 or CYP1B1 or CYP2C9 or CYP2C8 or CYP1A1 or CYP1A2 or CYP4B1 or CYP2U1 or CYP3A4 or CYP3A7 or CYP2C19 or CYP2S1 or CYP4F11 or CYP4Z1 or CYP4F12 or CYP4X1 or CYP4F8 or CYP2B6 or CYP2F1 or CYP2A13 or CYP2A7 or CYP2A6 or CYP3A7-CYP3A51P

4. MAR00934, EC 1.14.14.1
   arachidonate + H+ + NADPH + O2 → 10-HETE + H2O + NADP+  (cytosol)
   Genes: CYP3A43 or CYP2D6 or CYP3A5 or CYP2C18 or CYP2E1 or CYP2J2 or CYP19A1 or CYP1B1 or CYP2C9 or CYP2C8 or CYP1A1 or CYP1A2 or CYP4B1 or CYP2U1 or CYP3A4 or CYP3A7 or CYP2C19 or CYP2S1 or CYP4F11 or CYP4Z1 or CYP4F12 or CYP4X1 or CYP4F8 or CYP2B6 or CYP2F1 or CYP2A13 or CYP2A7 or CYP2A6 or CYP3A7-CYP3A51P Closed in the default model.

5. MAR00935, EC 1.14.14.1
   arachidonate + H+ + NADPH + O2 → 11-HETE + H2O + NADP+  (cytosol)
   Genes: CYP3A43 or CYP2D6 or CYP3A5 or CYP2C18 or CYP2E1 or CYP2J2 or CYP19A1 or CYP1B1 or CYP2C9 or CYP2C8 or CYP1A1 or CYP1A2 or CYP4B1 or CYP2U1 or CYP3A4 or CYP3A7 or CYP2C19 or CYP2S1 or CYP4F11 or CYP4Z1 or CYP4F12 or CYP4X1 or CYP4F8 or CYP2B6 or CYP2F1 or CYP2A13 or CYP2A7 or CYP2A6 or CYP3A7-CYP3A51P

6. MAR00936, EC 1.14.14.1
   arachidonate + H+ + NADPH + O2 → 13-HETE + H2O + NADP+  (cytosol)
   Genes: CYP3A43 or CYP2D6 or CYP3A5 or CYP2C18 or CYP2E1 or CYP2J2 or CYP19A1 or CYP1B1 or CYP2C9 or CYP2C8 or CYP1A1 or CYP1A2 or CYP4B1 or CYP2U1 or CYP3A4 or CYP3A7 or CYP2C19 or CYP2S1 or CYP4F11 or CYP4Z1 or CYP4F12 or CYP4X1 or CYP4F8 or CYP2B6 or CYP2F1 or CYP2A13 or CYP2A7 or CYP2A6 or CYP3A7-CYP3A51P

7. MAR00937, EC 1.14.14.1
   arachidonate + H+ + NADPH + O2 → 16(R)-HETE + H2O + NADP+  (cytosol)
   Genes: CYP3A43 or CYP2D6 or CYP3A5 or CYP2C18 or CYP2E1 or CYP2J2 or CYP19A1 or CYP1B1 or CYP2C9 or CYP2C8 or CYP1A1 or CYP1A2 or CYP4B1 or CYP2U1 or CYP3A4 or CYP3A7 or CYP2C19 or CYP2S1 or CYP4F11 or CYP4Z1 or CYP4F12 or CYP4X1 or CYP4F8 or CYP2B6 or CYP2F1 or CYP2A13 or CYP2A7 or CYP2A6
   KEGG R07054; MetaNetX MNXR110764

8. MAR00938, EC 1.14.14.1
   arachidonate + H+ + NADPH + O2 → 17-HETE + H2O + NADP+  (cytosol)
   Genes: CYP3A43 or CYP2D6 or CYP3A5 or CYP2C18 or CYP2E1 or CYP2J2 or CYP19A1 or CYP1B1 or CYP2C9 or CYP2C8 or CYP1A1 or CYP1A2 or CYP4B1 or CYP2U1 or CYP3A4 or CYP3A7 or CYP2C19 or CYP2S1 or CYP4F11 or CYP4Z1 or CYP4F12 or CYP4X1 or CYP4F8 or CYP2B6 or CYP2F1 or CYP2A13 or CYP2A7 or CYP2A6 or CYP3A7-CYP3A51P

9. MAR00939, EC 1.14.14.1
   arachidonate + H+ + NADPH + O2 → 18-HETE + H2O + NADP+  (cytosol)
   Genes: CYP3A43 or CYP2D6 or CYP3A5 or CYP2C18 or CYP2E1 or CYP2J2 or CYP19A1 or CYP1B1 or CYP2C9 or CYP2C8 or CYP1A1 or CYP1A2 or CYP4B1 or CYP2U1 or CYP3A4 or CYP3A7 or CYP2C19 or CYP2S1 or CYP4F11 or CYP4Z1 or CYP4F12 or CYP4X1 or CYP4F8 or CYP2B6 or CYP2F1 or CYP2A13 or CYP2A7 or CYP2A6 or CYP3A7-CYP3A51P

10. MAR00940, EC 1.14.14.1
   arachidonate + H+ + NADPH + O2 → 19(S)-HETE + H2O + NADP+  (cytosol)
   Genes: CYP3A43 or CYP2D6 or CYP3A5 or CYP2C18 or CYP2E1 or CYP2J2 or CYP19A1 or CYP1B1 or CYP2C9 or CYP2C8 or CYP1A1 or CYP1A2 or CYP4B1 or CYP2U1 or CYP3A4 or CYP3A7 or CYP2C19 or CYP2S1 or CYP4F11 or CYP4Z1 or CYP4F12 or CYP4X1 or CYP4F8 or CYP2B6 or CYP2F1 or CYP2A13 or CYP2A7 or CYP2A6
   KEGG R07046; MetaNetX MNXR110756

11. MAR00941, EC 1.14.15.3
   arachidonate + H+ + NADPH + O2 → 20-hydroxy-arachidonate + H2O + NADP+  (cytosol)
   Genes: CYP4A22 or CYP4A11
   KEGG R07041; MetaNetX MNXR110751 Closed in the default model.

12. MAR00942, EC 1.14.14.1
   arachidonate + H+ + NADPH + O2 → 5,6-EET + H2O + NADP+  (cytosol)
   Genes: CYP3A43 or CYP2D6 or CYP3A5 or CYP2C18 or CYP2E1 or CYP2J2 or CYP19A1 or CYP1B1 or CYP2C9 or CYP2C8 or CYP1A1 or CYP1A2 or CYP4B1 or CYP2U1 or CYP3A4 or CYP3A7 or CYP2C19 or CYP2S1 or CYP4F11 or CYP4Z1 or CYP4F12 or CYP4X1 or CYP4F8 or CYP2B6 or CYP2F1 or CYP2A13 or CYP2A7 or CYP2A6
   KEGG R07052; MetaNetX MNXR110762 Closed in the default model.

13. MAR00945, EC 3.3.2.9, 3.3.2.10
   5,6-EET + H2O → 5,6-DHET  (cytosol)
   Genes: EPHX2 or EPHX1
   KEGG R07111; MetaNetX MNXR110819

14. MAR00943, EC 1.14.14.1
   arachidonate + FADH2 + O2 → 5,6-EET + FAD + H2O  (cytosol)
   Genes: CYP3A43 or CYP2D6 or CYP3A5 or CYP2C18 or CYP2E1 or CYP2J2 or CYP19A1 or CYP1B1 or CYP2C9 or CYP2C8 or CYP1A1 or CYP1A2 or CYP4B1 or CYP2U1 or CYP3A4 or CYP3A7 or CYP2C19 or CYP2S1 or CYP4F11 or CYP4Z1 or CYP4F12 or CYP4X1 or CYP4F8 or CYP2B6 or CYP2F1 or CYP2A13 or CYP2A7 or CYP2A6 or CYP3A7-CYP3A51P
   Evidence: PMID 8651708
   MetaNetX MNXR103862 Closed in the default model.

15. MAR00944, EC 1.14.14.1
   arachidonate + FADH2 + O2 → 5,6-EET + FAD + H2O  (endoplasmic reticulum)
   Genes: CYP3A43 or CYP2D6 or CYP3A5 or CYP2C18 or CYP2E1 or CYP2J2 or CYP19A1 or CYP1B1 or CYP2C9 or CYP2C8 or CYP1A1 or CYP1A2 or CYP4B1 or CYP2U1 or CYP3A4 or CYP3A7 or CYP2C19 or CYP2S1 or CYP4F11 or CYP4Z1 or CYP4F12 or CYP4X1 or CYP4F8 or CYP2B6 or CYP2F1 or CYP2A13 or CYP2A7 or CYP2A6 or CYP3A7-CYP3A51P
   Evidence: PMID 8651708
   MetaNetX MNXR103862

16. MAR00946, EC 1.14.14.1
   arachidonate + H+ + NADPH + O2 → 8,9-EET + H2O + NADP+  (cytosol)
   Genes: CYP3A43 or CYP2D6 or CYP3A5 or CYP2C18 or CYP2E1 or CYP2J2 or CYP19A1 or CYP1B1 or CYP2C9 or CYP2C8 or CYP1A1 or CYP1A2 or CYP4B1 or CYP2U1 or CYP3A4 or CYP3A7 or CYP2C19 or CYP2S1 or CYP4F11 or CYP4Z1 or CYP4F12 or CYP4X1 or CYP4F8 or CYP2B6 or CYP2F1 or CYP2A13 or CYP2A7 or CYP2A6
   KEGG R07051; MetaNetX MNXR110761 Closed in the default model.

17. MAR00949, EC 3.3.2.9, 3.3.2.10
   8,9-EET + H2O → 8,9-DHET  (cytosol)
   Genes: EPHX2 or EPHX1
   KEGG R07110; MetaNetX MNXR110818

18. MAR00947, EC 1.14.14.1
   arachidonate + FADH2 + O2 → 8,9-EET + FAD + H2O  (cytosol)
   Genes: CYP3A43 or CYP2D6 or CYP3A5 or CYP2C18 or CYP2E1 or CYP2J2 or CYP19A1 or CYP1B1 or CYP2C9 or CYP2C8 or CYP1A1 or CYP1A2 or CYP4B1 or CYP2U1 or CYP3A4 or CYP3A7 or CYP2C19 or CYP2S1 or CYP4F11 or CYP4Z1 or CYP4F12 or CYP4X1 or CYP4F8 or CYP2B6 or CYP2F1 or CYP2A13 or CYP2A7 or CYP2A6 or CYP3A7-CYP3A51P
   Evidence: PMID 8651708
   MetaNetX MNXR103864 Closed in the default model.

19. MAR00948, EC 1.14.14.1
   arachidonate + FADH2 + O2 → 8,9-EET + FAD + H2O  (endoplasmic reticulum)
   Genes: CYP3A43 or CYP2D6 or CYP3A5 or CYP2C18 or CYP2E1 or CYP2J2 or CYP19A1 or CYP1B1 or CYP2C9 or CYP2C8 or CYP1A1 or CYP1A2 or CYP4B1 or CYP2U1 or CYP3A4 or CYP3A7 or CYP2C19 or CYP2S1 or CYP4F11 or CYP4Z1 or CYP4F12 or CYP4X1 or CYP4F8 or CYP2B6 or CYP2F1 or CYP2A13 or CYP2A7 or CYP2A6 or CYP3A7-CYP3A51P
   Evidence: PMID 8651708
   MetaNetX MNXR103864

20. MAR00950, EC 1.14.14.1
   arachidonate + H+ + NADPH + O2 → 11,12-EET + H2O + NADP+  (cytosol)
   Genes: CYP3A43 or CYP2D6 or CYP3A5 or CYP2C18 or CYP2E1 or CYP2J2 or CYP19A1 or CYP1B1 or CYP2C9 or CYP2C8 or CYP1A1 or CYP1A2 or CYP4B1 or CYP2U1 or CYP3A4 or CYP3A7 or CYP2C19 or CYP2S1 or CYP4F11 or CYP4Z1 or CYP4F12 or CYP4X1 or CYP4F8 or CYP2B6 or CYP2F1 or CYP2A13 or CYP2A7 or CYP2A6
   KEGG R07050; MetaNetX MNXR110760 Closed in the default model.

21. MAR00953, EC 3.3.2.9, 3.3.2.10
   11,12-EET + H2O → 11,12-DHET  (cytosol)
   Genes: EPHX2 or EPHX1
   KEGG R07109; MetaNetX MNXR110817

22. MAR01065, EC 1.1.1.35, 1.3.3.6, 2.3.1.154, 2.3.1.16, 3.1.2.2, 4.2.1.17, 5.1.99.4, 6.2.1.-
   11,12-EET + ATP + CoA + 2 H2O + NAD+ + O2 → 9,10-epoxy-(6Z,12Z)-octadecadienoic acid + acetyl-CoA + AMP + H2O2 + NADH + PPi  (cytosol)
   Genes: ACAA1 or HSD17B10 or HADHA or ACOX3 or ACOT7 or ACOT8 or ACOT2 or ECHS1 or SLC27A1 or HSD17B4 or BAAT or HADHB or HADH or SLC27A2 or SLC27A3 or AASDH or ACOX1 or ACSF2 or SLC27A4 or ACAA2 or ACSF3 or ACOT4 or ACOT1 or AMACR

23. MAR01066, EC 1.1.1.35, 1.3.3.6, 2.3.1.154, 2.3.1.16, 3.1.2.2, 4.2.1.17, 5.1.99.4, 6.2.1.-
   9,10-epoxy-(6Z,12Z)-octadecadienoic acid + ATP + CoA + 2 H2O + NAD+ + O2 → 7,8-epoxy-(4Z,10Z)-hexadecadienoic acid + acetyl-CoA + AMP + 2 H+ + H2O2 + NADH + PPi  (cytosol)
   Genes: ACAA1 or HSD17B10 or HADHA or ACOX3 or ACOT7 or ACOT8 or ACOT2 or ECHS1 or SLC27A1 or HSD17B4 or BAAT or HADHB or HADH or SLC27A2 or SLC27A3 or AASDH or ACOX1 or ACSF2 or SLC27A4 or ACAA2 or ACSF3 or ACOT4 or ACOT1 or AMACR

24. MAR01067, EC 1.1.1.35, 1.3.3.6, 2.3.1.154, 2.3.1.16, 3.1.2.2, 4.2.1.17, 5.1.99.4, 6.2.1.-
   7,8-epoxy-(4Z,10Z)-hexadecadienoic acid + ATP + CoA + 2 H2O + NAD+ + O2 → 5,6-epoxy-(8Z)-tetradecenoic acid + acetyl-CoA + AMP + H2O2 + NADH + PPi  (cytosol)
   Genes: ACAA1 or HSD17B10 or HADHA or ACOX3 or ACOT7 or ACOT8 or ACOT2 or ECHS1 or SLC27A1 or HSD17B4 or BAAT or HADHB or HADH or SLC27A2 or SLC27A3 or AASDH or ACOX1 or ACSF2 or SLC27A4 or ACAA2 or ACSF3 or ACOT4 or ACOT1 or AMACR

25. MAR00951, EC 1.14.14.1
   arachidonate + FADH2 + O2 → 11,12-EET + FAD + H2O  (cytosol)
   Genes: CYP3A43 or CYP2D6 or CYP3A5 or CYP2C18 or CYP2E1 or CYP2J2 or CYP19A1 or CYP1B1 or CYP2C9 or CYP2C8 or CYP1A1 or CYP1A2 or CYP4B1 or CYP2U1 or CYP3A4 or CYP3A7 or CYP2C19 or CYP2S1 or CYP4F11 or CYP4Z1 or CYP4F12 or CYP4X1 or CYP4F8 or CYP2B6 or CYP2F1 or CYP2A13 or CYP2A7 or CYP2A6 or CYP3A7-CYP3A51P
   Evidence: PMID 8651708
   MetaNetX MNXR103863 Closed in the default model.

26. MAR00954, EC 1.14.14.1
   arachidonate + H+ + NADPH + O2 → 14,15-EET + H2O + NADP+  (cytosol)
   Genes: CYP3A43 or CYP2D6 or CYP3A5 or CYP2C18 or CYP2E1 or CYP2J2 or CYP19A1 or CYP1B1 or CYP2C9 or CYP2C8 or CYP1A1 or CYP1A2 or CYP4B1 or CYP2U1 or CYP3A4 or CYP3A7 or CYP2C19 or CYP2S1 or CYP4F11 or CYP4Z1 or CYP4F12 or CYP4X1 or CYP4F8 or CYP2B6 or CYP2F1 or CYP2A13 or CYP2A7 or CYP2A6
   KEGG R07048; MetaNetX MNXR110758 Closed in the default model.

27. MAR00957, EC 3.3.2.9, 3.3.2.10
   14,15-EET + H2O → 14,15-DHET  (cytosol)
   Genes: EPHX2 or EPHX1
   KEGG R07108; MetaNetX MNXR110816

28. MAR01068, EC 1.1.1.35, 1.3.3.6, 2.3.1.154, 2.3.1.16, 3.1.2.2, 4.2.1.17, 5.1.99.4, 6.2.1.-
   14,15-EET + ATP + CoA + 2 H2O + NAD+ + O2 → 12,13-epoxy-(6Z,9Z)-octadecadienoic acid + acetyl-CoA + AMP + H2O2 + NADH + PPi  (cytosol)
   Genes: ACAA1 or HSD17B10 or HADHA or ACOX3 or ACOT7 or ACOT8 or ACOT2 or ECHS1 or SLC27A1 or HSD17B4 or BAAT or HADHB or HADH or SLC27A2 or SLC27A3 or AASDH or ACOX1 or ACSF2 or SLC27A4 or ACAA2 or ACSF3 or ACOT4 or ACOT1 or AMACR

29. MAR01069, EC 1.1.1.35, 1.3.3.6, 2.3.1.154, 2.3.1.16, 3.1.2.2, 4.2.1.17, 5.1.99.4, 6.2.1.-
   12,13-epoxy-(6Z,9Z)-octadecadienoic acid + ATP + CoA + 2 H2O + NAD+ + O2 → 10,11-epoxy-(4Z,7Z)-hexadecadienoic acid + acetyl-CoA + AMP + 2 H+ + H2O2 + NADH + PPi  (cytosol)
   Genes: ACAA1 or HSD17B10 or HADHA or ACOX3 or ACOT7 or ACOT8 or ACOT2 or ECHS1 or SLC27A1 or HSD17B4 or BAAT or HADHB or HADH or SLC27A2 or SLC27A3 or AASDH or ACOX1 or ACSF2 or SLC27A4 or ACAA2 or ACSF3 or ACOT4 or ACOT1 or AMACR

30. MAR01070, EC 1.1.1.35, 1.3.3.6, 2.3.1.154, 2.3.1.16, 3.1.2.2, 4.2.1.17, 5.1.99.4, 6.2.1.-
   10,11-epoxy-(4Z,7Z)-hexadecadienoic acid + ATP + CoA + H+ + 2 H2O + NAD+ + O2 → 8,9-epoxy-(5Z)-tetradecenoic acid + acetyl-CoA + AMP + H2O2 + NADH + PPi  (cytosol)
   Genes: ACAA1 or HSD17B10 or HADHA or ACOX3 or ACOT7 or ACOT8 or ACOT2 or ECHS1 or SLC27A1 or HSD17B4 or BAAT or HADHB or HADH or SLC27A2 or SLC27A3 or AASDH or ACOX1 or ACSF2 or SLC27A4 or ACAA2 or ACSF3 or ACOT4 or ACOT1 or AMACR

31. MAR00955, EC 1.14.14.1
   arachidonate + FADH2 + O2 → 14,15-EET + FAD + H2O  (cytosol)
   Genes: CYP3A43 or CYP2D6 or CYP3A5 or CYP2C18 or CYP2E1 or CYP2J2 or CYP19A1 or CYP1B1 or CYP2C9 or CYP2C8 or CYP1A1 or CYP1A2 or CYP4B1 or CYP2U1 or CYP3A4 or CYP3A7 or CYP2C19 or CYP2S1 or CYP4F11 or CYP4Z1 or CYP4F12 or CYP4X1 or CYP4F8 or CYP2B6 or CYP2F1 or CYP2A13 or CYP2A7 or CYP2A6 or CYP3A7-CYP3A51P
   Evidence: PMID 8651708
   MetaNetX MNXR103865 Closed in the default model.

32. MAR00956, EC 1.14.14.1
   arachidonate + FADH2 + O2 → 14,15-EET + FAD + H2O  (endoplasmic reticulum)
   Genes: CYP3A43 or CYP2D6 or CYP3A5 or CYP2C18 or CYP2E1 or CYP2J2 or CYP19A1 or CYP1B1 or CYP2C9 or CYP2C8 or CYP1A1 or CYP1A2 or CYP4B1 or CYP2U1 or CYP3A4 or CYP3A7 or CYP2C19 or CYP2S1 or CYP4F11 or CYP4Z1 or CYP4F12 or CYP4X1 or CYP4F8 or CYP2B6 or CYP2F1 or CYP2A13 or CYP2A7 or CYP2A6 or CYP3A7-CYP3A51P
   Evidence: PMID 8651708
   MetaNetX MNXR103865

33. MAR00958, EC 1.13.11.34
   arachidonate + O2 → 5(S)-HPETE  (cytosol)
   Genes: ALOX5
   Evidence: PMID 3118366, 3164719, 3006030
   KEGG R01595; MetaNetX MNXR124874 Closed in the default model.

34. MAR00959, EC 1.13.11.34
   5(S)-HPETE → H2O + leukotriene A4  (cytosol)
   Genes: ALOX5
   Evidence: PMID 3164719, 3118366, 3006030
   KEGG R03058; MetaNetX MNXR107920 Closed in the default model.

35. MAR00960, EC 1.11.1.9
   5(S)-HPETE + 2 GSH → 5(S)-HETE + GSSG + H2O  (cytosol)
   Genes: GPX7 or PRDX6 or GPX8 or GPX4 or GPX2 or GPX6 or GPX3 or GPX5 or GPX1
   KEGG R07034; MetaNetX MNXR110745 Closed in the default model.

36. MAR00961, EC 1.13.11.31
   5(S)-HETE + 2 H+ + O2 → H2O + leukotriene B4  (cytosol)
   Genes: ALOX12
   Evidence: PMID 1326548, 7929234
   MetaNetX MNXR103948 Closed in the default model.

37. Carbonyl Reductase (NADPH), EC 1.1.1.184
   leukotriene B4 + NADP+ ⇌ 5-oxo-12-HETE + H+ + NADPH  (cytosol)
   Genes: CBR1 or CBR3
   Evidence: PMID 1326548, 7929234
   MetaNetX MNXR103916

38. MAR00979
   5-oxo-12-HETE ⇌ 5-oxo-6-trans-LTB4  (cytosol)
   Evidence: PMID 1326548, 7929234
   MetaNetX MNXR103915

39. MAR00980, EC 1.1.1.184
   5,12-DiHETE + NADP+ ⇌ 5-oxo-12-HETE + H+ + NADPH  (cytosol)
   Genes: DHRS4 or CBR1 or CBR3
   Evidence: PMID 7929234, 1326548
   MetaNetX MNXR103916

40. Leukotriene-B4 20-Monooxygenase, EC 1.14.13.30
   H+ + leukotriene B4 + NADPH + O2 → 5,12,20-TriHETE + H2O + NADP+  (cytosol)
   Evidence: PMID 10224163, 2377602, 9837935
   MetaNetX MNXR103940

41. MAR00969, EC 1.14.13.30
   5(S)-HETE + H+ + NADPH + O2 → 20-hydroxy-5S-HETE + H2O + NADP+  (cytosol)
   Genes: CYP4F11 or CYP4F22 or CYP4F2 or CYP4F8 or CYP4F3
   Evidence: PMID 7929234, 1326548
   MetaNetX MNXR103917

42. MAR00971, EC 1.13.11.34
   5(S)-HETE + 2 H+ + O2 → 5,15-DiHETE + H2O  (cytosol)
   Genes: ALOX5
   Evidence: PMID 1326548, 7929234
   MetaNetX MNXR103918

43. MAR00973, EC 1.1.1.184
   5(S)-HETE + NADP+ ⇌ 5-oxo-ETE + H+ + NADPH  (cytosol)
   Genes: DHRS4 or CBR1 or CBR3
   Evidence: PMID 1326548, 7929234
   MetaNetX MNXR103919

44. MAR00976, EC 1.13.11.31
   5-oxo-ETE + 2 H+ + O2 → 5-oxo-12-HETE + H2O  (cytosol)
   Genes: ALOX12
   Evidence: PMID 7929234, 1326548
   MetaNetX MNXR103949 Closed in the default model.

45. Arachidonate 12-Lipoxygenase, EC 1.13.11.31
   2 5-oxo-ETE + O2 → 2 5-oxo-12-HETE  (cytosol)
   Genes: ALOX12
   Evidence: PMID 1326548, 7929234
   MetaNetX MNXR103949

46. MAR00963, EC 1.11.1.9
   5(S)-HPETE + 2 GSH → 5(S)-HETE + GSSG + H2O  (mitochondria)
   Genes: GPX7 or PRDX6 or GPX8 or GPX4 or GPX2 or GPX6 or GPX3 or GPX5 or GPX1
   KEGG R07034; MetaNetX MNXR110745

47. MAR00964, EC 1.13.11.31
   5(S)-HETE + 2 H+ + O2 → H2O + leukotriene B4  (mitochondria)
   Genes: ALOX12
   Evidence: PMID 1326548, 7929234
   MetaNetX MNXR103948 Closed in the default model.

48. Carbonyl Reductase (NADPH), EC 1.1.1.184
   leukotriene B4 + NADP+ ⇌ H+ + NADPH + 5-oxo-12-HETE  (mitochondria)
   Genes: DHRS4
   Evidence: PMID 1326548, 7929234
   MetaNetX MNXR103916

49. Carbonyl Reductase (NADPH), EC 1.1.1.184
   5(S)-HETE + NADP+ ⇌ H+ + NADPH + 5-oxo-ETE  (mitochondria)
   Genes: DHRS4
   Evidence: PMID 1326548, 7929234
   MetaNetX MNXR103919

50. Arachidonate 12-Lipoxygenase, EC 1.13.11.31
   O2 + 2 5-oxo-ETE → 2 5-oxo-12-HETE  (mitochondria)
   Evidence: PMID 1326548, 7929234
   MetaNetX MNXR103949

51. MAR00967, EC 1.13.11.31
   5(S)-HETE + 2 H+ + O2 → H2O + leukotriene B4  (endoplasmic reticulum)
   Genes: ALOX12
   Evidence: PMID 1326548, 7929234
   MetaNetX MNXR103948 Closed in the default model.

52. MAR00981, EC 1.14.13.30
   5,12-DiHETE + H+ + NADPH + O2 → 5,12,20-TriHETE + H2O + NADP+  (cytosol)
   Genes: CYP4F11 or CYP4F22 or CYP4F2 or CYP4F8 or CYP4F3
   Evidence: PMID 9837935, 2377602, 10224163
   MetaNetX MNXR103940

53. MAR00983, EC 1.13.11.33
   arachidonate + O2 → 15(S)-HPETE  (cytosol)
   Genes: ALOX15 or ALOX15B
   KEGG R01593; MetaNetX MNXR107075 Closed in the default model.

54. MAR00991, EC 1.14.14.1
   15(S)-HPETE ⇌ 15H-11,12-EETA  (cytosol)
   Genes: CYP3A43 or CYP2D6 or CYP3A5 or CYP2C18 or CYP2E1 or CYP2J2 or CYP19A1 or CYP1B1 or CYP2C9 or CYP2C8 or CYP1A1 or CYP1A2 or CYP4B1 or CYP2U1 or CYP3A4 or CYP3A7 or CYP2C19 or CYP2S1 or CYP4F11 or CYP4Z1 or CYP4F12 or CYP4X1 or CYP4F8 or CYP2B6 or CYP2F1 or CYP2A13 or CYP2A7 or CYP2A6
   KEGG R07042; MetaNetX MNXR110752

55. MAR00992, EC 1.14.14.1
   11,12,15-THETA ⇌ 15H-11,12-EETA + H2O  (cytosol)
   Genes: CYP3A43 or CYP2D6 or CYP3A5 or CYP2C18 or CYP2E1 or CYP2J2 or CYP19A1 or CYP1B1 or CYP2C9 or CYP2C8 or CYP1A1 or CYP1A2 or CYP4B1 or CYP2U1 or CYP3A4 or CYP3A7 or CYP2C19 or CYP2S1 or CYP4F11 or CYP4Z1 or CYP4F12 or CYP4X1 or CYP4F8 or CYP2B6 or CYP2F1 or CYP2A13 or CYP2A7 or CYP2A6
   KEGG R07044; MetaNetX MNXR110754

56. MAR00993, EC 1.14.14.1
   11h-14,15-EETA ⇌ 15(S)-HPETE  (cytosol)
   Genes: CYP3A43 or CYP2D6 or CYP3A5 or CYP2C18 or CYP2E1 or CYP2J2 or CYP19A1 or CYP1B1 or CYP2C9 or CYP2C8 or CYP1A1 or CYP1A2 or CYP4B1 or CYP2U1 or CYP3A4 or CYP3A7 or CYP2C19 or CYP2S1 or CYP4F11 or CYP4Z1 or CYP4F12 or CYP4X1 or CYP4F8 or CYP2B6 or CYP2F1 or CYP2A13 or CYP2A7 or CYP2A6
   KEGG R07043; MetaNetX MNXR110753

57. MAR01010, EC 1.13.11.31
   14,15-DiHETE ⇌ 15(S)-HPETE  (cytosol)
   Genes: ALOX12
   Evidence: PMID 10224163
   KEGG R07043; MetaNetX MNXR103778

58. MAR01015, EC 1.13.11.34
   15(S)-HPETE + O2 → 5,6-epoxytetraene + H2O2  (cytosol)
   Genes: ALOX5
   Evidence: PMID 9870464, 11323741
   MetaNetX MNXR103777 Closed in the default model.

59. MAR01020, EC 3.3.2.9, 3.3.2.10
   5,6-epoxytetraene + H2O → lipoxin B4  (cytosol)
   Genes: EPHX2 or EPHX1
   Evidence: PMID 11323741, 9870464
   KEGG R07032; MetaNetX MNXR103779, MNXR110744 Closed in the default model.

60. MAR01025, EC 3.3.2.9, 3.3.2.10
   5,6-epoxytetraene + H2O → lipoxin A4  (cytosol)
   Genes: EPHX2 or EPHX1
   Evidence: PMID 9870464, 11323741
   KEGG R07031; MetaNetX MNXR103780, MNXR110743 Closed in the default model.

61. MAR00985, EC 1.13.11.33
   arachidonate + O2 → 15(S)-HPETE  (nucleus)
   Genes: ALOX15 or ALOX15B
   KEGG R01593 Closed in the default model.

62. MAR01016, EC 1.13.11.34
   15(S)-HPETE + O2 → 5,6-epoxytetraene + H2O2  (nucleus)
   Genes: ALOX5
   Evidence: PMID 9870464, 11323741
   MetaNetX MNXR103777 Closed in the default model.

63. MAR01021, EC 3.3.2.9, 3.3.2.10
   5,6-epoxytetraene + H2O → lipoxin B4  (nucleus)
   Genes: EPHX2 or EPHX1
   Evidence: PMID 11323741, 9870464
   KEGG R07032; MetaNetX MNXR103779, MNXR110744 Closed in the default model.

64. MAR01026, EC 3.3.2.9, 3.3.2.10
   5,6-epoxytetraene + H2O ⇌ lipoxin A4  (nucleus)
   Genes: EPHX2 or EPHX1
   Evidence: PMID 9870464, 11323741
   KEGG R07031; MetaNetX MNXR110743

65. MAR00986, EC 1.13.11.33
   arachidonate + O2 → 15(S)-HPETE  (endoplasmic reticulum)
   Genes: ALOX15 or ALOX15B
   KEGG R01593

66. MAR01017, EC 1.13.11.34
   15(S)-HPETE + O2 → 5,6-epoxytetraene + H2O2  (endoplasmic reticulum)
   Genes: ALOX5
   Evidence: PMID 9870464, 11323741
   MetaNetX MNXR103777

67. MAR01022, EC 3.3.2.9, 3.3.2.10
   5,6-epoxytetraene + H2O ⇌ lipoxin B4  (endoplasmic reticulum)
   Genes: EPHX2 or EPHX1
   Evidence: PMID 11323741, 9870464
   KEGG R07032; MetaNetX MNXR103779, MNXR110744

68. MAR01027, EC 3.3.2.9, 3.3.2.10
   5,6-epoxytetraene + H2O ⇌ lipoxin A4  (endoplasmic reticulum)
   Genes: EPHX2 or EPHX1
   Evidence: PMID 9870464, 11323741
   KEGG R07031; MetaNetX MNXR103780, MNXR110743

69. MAR00994, EC 1.14.14.1
   11,14,15-THETA ⇌ 11h-14,15-EETA + H2O  (cytosol)
   Genes: CYP3A43 or CYP2D6 or CYP3A5 or CYP2C18 or CYP2E1 or CYP2J2 or CYP19A1 or CYP1B1 or CYP2C9 or CYP2C8 or CYP1A1 or CYP1A2 or CYP4B1 or CYP2U1 or CYP3A4 or CYP3A7 or CYP2C19 or CYP2S1 or CYP4F11 or CYP4Z1 or CYP4F12 or CYP4X1 or CYP4F8 or CYP2B6 or CYP2F1 or CYP2A13 or CYP2A7 or CYP2A6
   KEGG R07045; MetaNetX MNXR110755

70. MAR00995, EC 1.14.99.1
   arachidonate + H+ + NADPH + O2 → 15(R)-HETE + H2O + NADP+  (cytosol)
   Genes: PTGS2 or PTGS1

71. MAR00998, EC 1.13.11.34
   15(R)-HETE + O2 → (5S,6S)-epoxy-(15R)-hydroxy-ETE + H2O  (cytosol)
   Genes: ALOX5
   Evidence: PMID 11323741, 11323741, 9870464
   MetaNetX MNXR103597

72. MAR01002, EC 3.3.2.9, 3.3.2.10
   (5S,6S)-epoxy-(15R)-hydroxy-ETE + H2O ⇌ 15-epi-lipoxin A4  (cytosol)
   Genes: EPHX2 or EPHX1
   Evidence: PMID 11323741, 9870464, 11323741
   MetaNetX MNXR103586

73. MAR01006, EC 3.3.2.9, 3.3.2.10
   (5S,6S)-epoxy-(15R)-hydroxy-ETE + H2O ⇌ 15-epi-lipoxin B4  (cytosol)
   Genes: EPHX2 or EPHX1
   Evidence: PMID 11323741, 11323741, 9870464
   MetaNetX MNXR103588

74. MAR00997, EC 1.14.99.1
   arachidonate + H+ + NADPH + O2 → 15(R)-HETE + H2O + NADP+  (endoplasmic reticulum)
   Genes: PTGS2 or PTGS1

75. MAR01000, EC 1.13.11.34
   15(R)-HETE + O2 → (5S,6S)-epoxy-(15R)-hydroxy-ETE + H2O  (endoplasmic reticulum)
   Genes: ALOX5
   Evidence: PMID 11323741, 11323741, 9870464
   MetaNetX MNXR103597

76. MAR01004, EC 3.3.2.9, 3.3.2.10
   (5S,6S)-epoxy-(15R)-hydroxy-ETE + H2O ⇌ 15-epi-lipoxin A4  (endoplasmic reticulum)
   Genes: EPHX2 or EPHX1
   Evidence: PMID 11323741, 9870464, 11323741
   MetaNetX MNXR103586

77. MAR01008, EC 3.3.2.9, 3.3.2.10
   (5S,6S)-epoxy-(15R)-hydroxy-ETE + H2O ⇌ 15-epi-lipoxin B4  (endoplasmic reticulum)
   Genes: EPHX2 or EPHX1
   Evidence: PMID 11323741, 11323741, 9870464
   MetaNetX MNXR103588

78. MAR01011, EC 1.13.11.31
   14,15-DiHETE → 15(S)-HPETE  (nucleus)
   Genes: ALOX12
   Evidence: PMID 10224163
   KEGG R07043; MetaNetX MNXR103778 Closed in the default model.

79. MAR01013, EC 1.13.11.34
   14,15-DiHETE + 2 H+ + O2 → H2O + lipoxin B4  (cytosol)
   Genes: ALOX5
   Evidence: PMID 9870464, 11323741
   MetaNetX MNXR103782 Closed in the default model.

80. MAR01014, EC 1.13.11.34
   14,15-DiHETE + 2 H+ + O2 → H2O + lipoxin B4  (nucleus)
   Genes: ALOX5
   Evidence: PMID 9870464, 11323741
   MetaNetX MNXR103782 Closed in the default model.

81. MAR01029, EC 1.13.11.31
   arachidonate + O2 → 12(S)-HPETE  (cytosol)
   Genes: ALOX12
   KEGG R01596; MetaNetX MNXR107078 Closed in the default model.

82. MAR01037, EC 1.13.11.31
   12(S)-HPETE + 2 GSH → 12(S)-HETE + GSSG + H2O  (cytosol)
   Genes: ALOX12

83. MAR01040
   12(S)-HETE + NADP+ → 12-oxoETE + H+ + NADPH  (cytosol)

84. MAR01071, EC 1.14.13.30
   12(S)-HETE + H+ + NADPH + O2 → 12,20-diHETE + H2O + NADP+  (cytosol)
   Genes: CYP4F11 or CYP4F22 or CYP4F2 or CYP4F8 or CYP4F3
   Evidence: PMID 3040745
   MetaNetX MNXR103946

85. MAR01073, EC 1.13.11.31
   12(S)-HETE + 2 H+ + O2 → 11,12-dihydroxy-(5E,7E,9E,14Z)-eicosatetraenoate + H2O  (cytosol)
   Genes: ALOX12

86. MAR01074, EC 1.3.1.-
   12(S)-HETE + H+ + NADH ⇌ 12-hetre + NAD+  (cytosol)
   Genes: PTGR1 or HSD17B12 or TECRL

87. MAR01075, EC 1.13.11.34
   12(S)-HETE + 2 H+ + O2 → H2O + leukotriene B4  (cytosol)
   Genes: ALOX5
   Evidence: PMID 9837935, 2377602, 10224163
   MetaNetX MNXR103939 Closed in the default model.

88. MAR01041, EC 5.4.4.-
   12(S)-HPETE ⇌ hepoxilin B3  (cytosol)
   KEGG R07040; MetaNetX MNXR110750

89. MAR01042
   H2O + hepoxilin B3 ⇌ trioxilin B3  (cytosol)
   KEGG R07037; MetaNetX MNXR110747

90. MAR01043, EC 1.11.1.9
   12(S)-HPETE ⇌ hepoxilin A3  (cytosol)
   Genes: GPX7 or PRDX6 or GPX8 or GPX4 or GPX2 or GPX6 or GPX3 or GPX5 or GPX1
   Evidence: PMID 9837935, 3942774, 2377602, 10224163
   KEGG R07039; MetaNetX MNXR103944, MNXR110749

91. MAR01050, EC 2.5.1.18
   GSH + hepoxilin A3 ⇌ hepoxilin A3-c  (cytosol)
   Genes: MGST1 or GSTO2 or GSTP1 or MGST2 or GSTT2 or GSTZ1 or GSTT2B or GSTM1 or GSTM5 or GSTM3 or MGST3 or PTGES or GSTO1 or HPGDS or GSTM4 or GSTA4 or GSTA3 or GSTA5 or GSTK1 or GSTM2 or GSTA1 or GSTA2
   Evidence: PMID 9755286
   MetaNetX MNXR103945

92. MAR01055, EC 3.3.2.9, 3.3.2.10
   H2O + hepoxilin A3 ⇌ trioxilin A3  (cytosol)
   Genes: EPHX2 or EPHX1
   Evidence: PMID 3942774
   MetaNetX MNXR103943

93. MAR01059, EC 1.14.13.30
   H+ + hepoxilin A3 + NADPH + O2 → 20-OH-hepoxilin A3 + H2O + NADP+  (cytosol)
   Genes: CYP4F11 or CYP4F22 or CYP4F2 or CYP4F8 or CYP4F3
   Evidence: PMID 9837935, 2377602, 10224163
   MetaNetX MNXR103942

94. MAR01030, EC 1.13.11.31
   arachidonate + O2 → 12(S)-HPETE  (extracellular)
   Genes: ALOX12
   KEGG R01596; MetaNetX MNXR107078 Closed in the default model.

95. MAR01045, EC 1.11.1.9
   12(S)-HPETE ⇌ hepoxilin A3  (extracellular)
   Genes: GPX7 or PRDX6 or GPX8 or GPX4 or GPX2 or GPX6 or GPX3 or GPX5 or GPX1
   Evidence: PMID 9837935, 3942774, 2377602, 10224163
   KEGG R07039; MetaNetX MNXR103944

96. MAR01033, EC 1.13.11.31
   arachidonate + O2 → 12(S)-HPETE  (endoplasmic reticulum)
   Genes: ALOX12
   KEGG R01596; MetaNetX MNXR107078

97. MAR01039, EC 1.13.11.31
   12(S)-HPETE + 2 GSH → 12(S)-HETE + GSSG + H2O  (endoplasmic reticulum)
   Genes: ALOX12

98. MAR01072, EC 1.14.13.30
   12(S)-HETE + H+ + NADPH + O2 → 12,20-diHETE + H2O + NADP+  (endoplasmic reticulum)
   Genes: CYP4F11 or CYP4F22 or CYP4F2 or CYP4F8 or CYP4F3
   Evidence: PMID 3040745
   MetaNetX MNXR103946

99. MAR01077, EC 1.13.11.34
   12(S)-HETE + 2 H+ + O2 → H2O + leukotriene B4  (endoplasmic reticulum)
   Genes: ALOX5
   Evidence: PMID 9837935, 2377602, 10224163
   MetaNetX MNXR103939 Closed in the default model.

100. MAR01049, EC 1.11.1.9
   12(S)-HPETE ⇌ hepoxilin A3  (endoplasmic reticulum)
   Genes: GPX7 or PRDX6 or GPX8 or GPX4 or GPX2 or GPX6 or GPX3 or GPX5 or GPX1
   Evidence: PMID 9837935, 3942774, 2377602, 10224163
   KEGG R07039; MetaNetX MNXR103944

101. MAR01057, EC 3.3.2.9, 3.3.2.10
   H2O + hepoxilin A3 ⇌ trioxilin A3  (endoplasmic reticulum)
   Genes: EPHX2 or EPHX1
   Evidence: PMID 3942774
   MetaNetX MNXR103943

102. MAR01061, EC 1.14.13.30
   H+ + hepoxilin A3 + NADPH + O2 → 20-OH-hepoxilin A3 + H2O + NADP+  (endoplasmic reticulum)
   Genes: CYP4F11 or CYP4F22 or CYP4F2 or CYP4F8 or CYP4F3
   Evidence: PMID 9837935, 2377602, 10224163
   MetaNetX MNXR103942

103. MAR01062, EC 1.13.11.31
   arachidonate + O2 → 8(S)-HPETE  (cytosol)
   Genes: ALOX12
   KEGG R07053; MetaNetX MNXR110763

104. MAR01063, EC 1.13.11.31
   8(S)-HPETE + 2 GSH → 8(S)-HETE + GSSG + H2O  (cytosol)
   Genes: ALOX12

105. MAR01064, EC 1.13.11.31
   arachidonate + O2 → (11R)-HPETE  (cytosol)
   Genes: ALOX12
   KEGG R07047; MetaNetX MNXR110757

106. MAR03015, EC 3.1.2.2, 3.1.2.22
   arachidonyl-CoA + H2O → arachidonate + CoA + H+  (peroxisome)
   Genes: ACOT7 or ACOT2 or PPT1 or BAAT or ACOT4 or ACOT1 or ACOT6 or PPT2 or EGFL8
   Evidence: PMID 10092594, 6151837
   KEGG R08183; MetaNetX MNXR105320, MNXR99131 Closed in the default model.

107. MAR00987, EC 1.13.11.33
   arachidonate + O2 → 15(S)-HPETE  (peroxisome)
   Genes: ALOX15 or ALOX15B
   KEGG R01593

108. MAR01018, EC 1.13.11.34
   15(S)-HPETE + O2 → 5,6-epoxytetraene + H2O2  (peroxisome)
   Genes: ALOX5
   Evidence: PMID 9870464, 11323741
   MetaNetX MNXR103777

109. MAR01023, EC 3.3.2.9, 3.3.2.10
   5,6-epoxytetraene + H2O ⇌ lipoxin B4  (peroxisome)
   Genes: EPHX2 or EPHX1
   Evidence: PMID 11323741, 9870464
   KEGG R07032; MetaNetX MNXR103779, MNXR110744

110. MAR01028, EC 3.3.2.9, 3.3.2.10
   5,6-epoxytetraene + H2O ⇌ lipoxin A4  (peroxisome)
   Genes: EPHX2 or EPHX1
   Evidence: PMID 9870464, 11323741
   KEGG R07031; MetaNetX MNXR103780, MNXR110743

111. MAR00996, EC 1.14.99.1
   arachidonate + H+ + NADPH + O2 → 15(R)-HETE + H2O + NADP+  (peroxisome)
   Genes: PTGS2 or PTGS1

112. MAR00999, EC 1.13.11.34
   15(R)-HETE + O2 → (5S,6S)-epoxy-(15R)-hydroxy-ETE + H2O  (peroxisome)
   Genes: ALOX5
   Evidence: PMID 11323741, 11323741, 9870464
   MetaNetX MNXR103597

113. MAR01003, EC 3.3.2.9, 3.3.2.10
   (5S,6S)-epoxy-(15R)-hydroxy-ETE + H2O ⇌ 15-epi-lipoxin A4  (peroxisome)
   Genes: EPHX2 or EPHX1
   Evidence: PMID 11323741, 9870464, 11323741
   MetaNetX MNXR103586

114. MAR01007, EC 3.3.2.9, 3.3.2.10
   (5S,6S)-epoxy-(15R)-hydroxy-ETE + H2O ⇌ 15-epi-lipoxin B4  (peroxisome)
   Genes: EPHX2 or EPHX1
   Evidence: PMID 11323741, 11323741, 9870464
   MetaNetX MNXR103588

115. MAR01034, EC 1.13.11.31
   arachidonate + O2 → 12(S)-HPETE  (peroxisome)
   Genes: ALOX12
   KEGG R01596; MetaNetX MNXR107078

116. MAR01048, EC 1.11.1.9
   12(S)-HPETE ⇌ hepoxilin A3  (peroxisome)
   Genes: GPX7 or PRDX6 or GPX8 or GPX4 or GPX2 or GPX6 or GPX3 or GPX5 or GPX1
   Evidence: PMID 9837935, 3942774, 2377602, 10224163
   KEGG R07039; MetaNetX MNXR103944

117. MAR01054, EC 2.5.1.18
   GSH + hepoxilin A3 ⇌ hepoxilin A3-c  (peroxisome)
   Genes: MGST1 or GSTO2 or GSTP1 or MGST2 or GSTT2 or GSTZ1 or GSTT2B or GSTM1 or GSTM5 or GSTM3 or MGST3 or PTGES or GSTO1 or HPGDS or GSTM4 or GSTA4 or GSTA3 or GSTA5 or GSTK1 or GSTM2 or GSTA1 or GSTA2
   Evidence: PMID 9755286
   MetaNetX MNXR103945

118. MAR01058, EC 3.3.2.9, 3.3.2.10
   H2O + hepoxilin A3 ⇌ trioxilin A3  (peroxisome)
   Genes: EPHX2 or EPHX1
   Evidence: PMID 3942774
   MetaNetX MNXR103943

Genes: CYP3A43, CYP2D6, CYP3A5, CYP2C18, CYP2E1, CYP2J2, CYP19A1, CYP1B1, CYP2C9, CYP2C8, CYP1A1, CYP1A2, CYP4B1, CYP2U1, CYP3A4, CYP3A7, CYP2C19, CYP2S1, CYP4F11, CYP4Z1, CYP4F12, CYP4X1, CYP4F8, CYP2B6, CYP2F1, CYP2A13, CYP2A7, CYP2A6, CYP3A7-CYP3A51P, CYP4A22, CYP4A11, EPHX2, EPHX1, ALOX5, GPX7, PRDX6, GPX8, GPX4, GPX2, GPX6, GPX3, GPX5, GPX1, ALOX12, CYP4F22, CYP4F2, CYP4F3, DHRS4, CBR1, CBR3, ALOX15, ALOX15B, PTGS2, PTGS1, MGST1, GSTO2, GSTP1, MGST2, GSTT2, GSTZ1, GSTT2B, GSTM1, GSTM5, GSTM3, MGST3, PTGES, GSTO1, HPGDS, GSTM4, GSTA4, GSTA3, GSTA5, GSTK1, GSTM2, GSTA1, GSTA2, ACAA1, HSD17B10, HADHA, ACOX3, ACOT7, ACOT8, ACOT2, ECHS1, SLC27A1, HSD17B4, BAAT, HADHB, HADH, SLC27A2, SLC27A3, AASDH, ACOX1, ACSF2, SLC27A4, ACAA2, ACSF3, ACOT4, ACOT1, AMACR, PTGR1, HSD17B12, TECRL, PPT1, ACOT6, PPT2, EGFL8

Subsystem: Arachidonic acid metabolism